One carbon pool by folate in Alteromonas macleodii (strain Black Sea 11)
Subsystem of Path2Models BMID000000142453, a genome-scale metabolic model of Alteromonas macleodii (strain Black Sea 11). It holds 26 reactions and 16 genes.
The model assigns no subsystems; reactions are grouped by the KEGG pathway of their KEGG reaction, so a group may be only a fragment of its pathway. Arrows are two-way because the pipeline did not curate directions.

reaction | equation | compartment | EC | gene rule | PMID
5,10-Methylenetetrahydrofolate:dUMP C-methyltransferase | (6R)-5,10-methylenetetrahydrofolate + dUMP ⇌ dTMP + dihydrofolate(2-) | intracellular | 2.1.1.45 | AMBLS11_02730 | -
5,6,7,8-tetrahydrofolate:NAD+ oxidoreductase | H(+) + NADH(2-) + dihydrofolate(2-) ⇌ (6S)-5,6,7,8-tetrahydrofolate + NAD(+) | intracellular | 1.5.1.3 | AMBLS11_02630 or AMBLS11_17145 | -
dihydrofolate:NAD+ oxidoreductase | H(+) + NADH(2-) + folate ⇌ dihydrofolate(2-) + NAD(+) | intracellular | 1.5.1.3 | AMBLS11_02630 | -
5,6,7,8-tetrahydrofolate:NADP+ oxidoreductase | H(+) + dihydrofolate(2-) + NADPH ⇌ NADP(+) + (6S)-5,6,7,8-tetrahydrofolate | intracellular | 1.5.1.3 | AMBLS11_02630 or AMBLS11_17145 | -
dihydrofolate:NADP+ oxidoreductase | H(+) + NADPH + folate ⇌ dihydrofolate(2-) + NADP(+) | intracellular | 1.5.1.3 | AMBLS11_02630 | -
5-methyltetrahydrofolate:NADP+ oxidoreductase | H(+) + (6R)-5,10-methylenetetrahydrofolate + NADPH ⇌ 5-methyltetrahydrofolate(2-) + NADP(+) | intracellular | 1.5.1.20, 1.7.99.5 | AMBLS11_16725 | -
5-Methyltetrahydrofolate:L-homocysteine S-methyltransferase | L-methionine zwitterion + (6S)-5,6,7,8-tetrahydrofolate ⇌ homocysteine zwitterion + 5-methyltetrahydrofolate(2-) | intracellular | 2.1.1.13, 2.1.1.14 | AMBLS11_05105 or AMBLS11_10750 | -
5-methyltetrahydrofolate:NAD+ oxidoreductase | H(+) + NADH(2-) + (6R)-5,10-methylenetetrahydrofolate ⇌ 5-methyltetrahydrofolate(2-) + NAD(+) | intracellular | 1.5.1.20 | AMBLS11_16725 | -
5-methyltetrahydrofolate:ferredoxin oxidoreductase | 2 H(+) + 2 reduced ferredoxin + (6R)-5,10-methylenetetrahydrofolate ⇌ 2 oxidized ferredoxin + 5-methyltetrahydrofolate(2-) | intracellular | 1.5.7.1 | AMBLS11_16725 | -
5,6,7,8-tetrahydrofolate:NAD+ oxidoreductase | 2 H(+) + 2 NADH(2-) + folate ⇌ (6S)-5,6,7,8-tetrahydrofolate + 2 NAD(+) | intracellular | 1.5.1.3 | AMBLS11_02630 | -
5,10-methylenetetrahydrofolate:NAD+ oxidoreductase | (6R)-5,10-methylenetetrahydrofolate + NAD(+) ⇌ NADH(2-) + (6R)-5,10-methenyltetrahydrofolate | intracellular | 1.5.1.15, 1.5.1.5 | AMBLS11_12750 | -
R04326 | H2O + N(1)-(5-phospho-D-ribosyl)glycinamide(1-) + (6R)-5,10-methenyltetrahydrofolate ⇌ 2 H(+) + N(2)-formyl-N(1)-(5-phospho-D-ribosyl)glycinamide(2-) + (6S)-5,6,7,8-tetrahydrofolate | intracellular | 2.1.2.2 | AMBLS11_10020 | -
10-Formyltetrahydrofolate:5'-phosphoribosylglycinamide formyltransferase | H(+) + N(2)-formyl-N(1)-(5-phospho-D-ribosyl)glycinamide(2-) + (6S)-5,6,7,8-tetrahydrofolate ⇌ 10-formyltetrahydrofolate(2-) + N(1)-(5-phospho-D-ribosyl)glycinamide(1-) | intracellular | 2.1.2.2 | AMBLS11_10020 or AMBLS11_18155 | -
10-Formyltetrahydrofolate:5'-phosphoribosyl-5-amino-4-imidazolecarboxamide formyltransferase | 10-formyltetrahydrofolate(2-) + 5-amino-1-(5-phospho-D-ribosyl)imidazole-4-carboxamide(2-) ⇌ 5-formamido-1-(5-phospho-D-ribosyl)imidazole-4-carboxamide(2-) + (6S)-5,6,7,8-tetrahydrofolate | intracellular | 2.1.2.3 | AMBLS11_18155 or AMBLS11_10020 | -
5,10-Methylenetetrahydrofolate:glycine hydroxymethyltransferase | (6R)-5,10-methylenetetrahydrofolate + H2O + glycine ⇌ L-serine + (6S)-5,6,7,8-tetrahydrofolate | intracellular | 2.1.2.1 | AMBLS11_02495 or AMBLS11_12205 or AMBLS11_13750 | -
S-aminomethyldihydrolipoylprotein:(6S)-tetrahydrofolate aminomethyltransferase (ammonia-forming) | NH4(+) + dihydrolipoylprotein + (6R)-5,10-methylenetetrahydrofolate ⇌ (6S)-5,6,7,8-tetrahydrofolate + S(8)-aminomethyldihydrolipoylprotein | intracellular | 2.1.2.10 | AMBLS11_13750 or AMBLS11_02495 or AMBLS11_12205 | -
10-Formyltetrahydrofolate amidohydrolase | H2O + 10-formyltetrahydrofolate(2-) ⇌ H(+) + formate + (6S)-5,6,7,8-tetrahydrofolate | intracellular | 3.5.1.10 | AMBLS11_01815 | -
Formate:tetrahydrofolate ligase (ADP-forming) | ATP + formate + (6S)-5,6,7,8-tetrahydrofolate ⇌ 10-formyltetrahydrofolate(2-) + ADP + phosphate | intracellular | 3.5.4.9, 6.3.4.3 | AMBLS11_10020 or AMBLS11_18155 | -
5,10-Methenyltetrahydrofolate 5-hydrolase (decyclizing) | H2O + (6R)-5,10-methenyltetrahydrofolate ⇌ H(+) + 10-formyltetrahydrofolate(2-) | intracellular | 3.5.4.9, 6.3.4.3 | AMBLS11_12750 | -
10-Formyltetrahydrofolate:L-methionyl-tRNA N-formyltransferase | (6S)-5,6,7,8-tetrahydrofolate + N-formylmethionyl-tRNA(fMet) ⇌ 10-formyltetrahydrofolate(2-) + Met-tRNA(Met) | intracellular | 2.1.2.9 | AMBLS11_00105 | -
5,6,7,8-tetrahydrofolate:NADP+ oxidoreductase | 2 H(+) + 2 NADPH + folate ⇌ 2 NADP(+) + (6S)-5,6,7,8-tetrahydrofolate | intracellular | 1.5.1.3 | AMBLS11_02630 | -
5,10-methylenetetrahydrofolate:NADP+ oxidoreductase | (6R)-5,10-methylenetetrahydrofolate + NADP(+) ⇌ (6R)-5,10-methenyltetrahydrofolate + NADPH | intracellular | 1.5.1.5 | AMBLS11_12750 | -
5-Formyltetrahydrofolate cyclo-ligase (ADP-forming) | H(+) + ATP + 5-Formyltetrahydrofolate ⇌ H(+) + (6R)-5,10-methenyltetrahydrofolate + ADP + phosphate | intracellular | 6.3.3.2 | AMBLS11_13865 | -
S-Aminomethyldihydrolipoylprotein:(6S)-tetrahydrofolate aminomethyltransferase (ammonia-forming) | H2O + (6R)-5,10-methenyltetrahydrofolate ⇌ H(+) + 5-Formyltetrahydrofolate | intracellular | 2.1.2.10 | AMBLS11_13750 | -
5-Formiminotetrahydrofolate:L-glutamate N-formiminotransferase | L-glutamate + 5-formimidoyltetrahydrofolate(2-) ⇌ N-formimidoyl-L-glutamate(1-) + (6S)-5,6,7,8-tetrahydrofolate | intracellular | 2.1.2.5, 4.3.1.4 | AMBLS11_03985 | -
5,10-Methylenetetrahydrofolate:D-alanine 2-hydroxymethyltransferase | D-alanine zwitterion + (6R)-5,10-methylenetetrahydrofolate + H2O ⇌ 2-methylserine zwitterion + (6S)-5,6,7,8-tetrahydrofolate | intracellular | 2.1.2.7 | AMBLS11_02495 or AMBLS11_12205 or AMBLS11_13750 | -